Purine catabolism in Cutibacterium acnes HL110PA3
Subsystem of AGORA2 Cutibacterium acnes HL110PA3, a genome-scale metabolic model of Cutibacterium acnes HL110PA3, version 2.01. It holds 13 reactions and 13 genes.

reaction | equation | compartment | EC | gene rule | PMID
5aizc decarboxylase | 5-amino-1-(5-phospho-D-ribosyl)imidazole-4-carboxylate + H+ -> 5-amino-1-(5-phospho-D-ribosyl)imidazole + CO2 | cytosol | 4.1.1.21 | (HMPREF9577_RS05840 and HMPREF9577_RS05845) or HMPREF9577_RS05845 or HMPREF9577_RS05840 | -
5-Hydroxyisourate amidohydrolase | 5-Hydroxyisourate + H2O <-> 5-Hydroxy-2-oxo-4-ureido-2,5-dihydro-1H-imidazole-5-carboxylate + H+ | cytosol | - | HMPREF9577_RS02290 or WP_002533084.1 | -
Adenosine Deaminase | Adenosine + H2O + H+ -> Inosine + Ammonium | cytosol | 3.5.4.4 | HMPREF9577_RS05605 or WP_032499890.1 | -
Purine-Nucleoside Phosphorylase (Inosine) | Inosine + phosphate <-> Hypoxanthine + alpha-D-Ribose 1-phosphate | cytosol | 2.4.2.1, 2.4.2.15 | HMPREF9577_RS05925 or WP_002514723.1 | -
Purine-Nucleoside Phosphorylase (Deoxyinosine) | Deoxyinosine + phosphate <-> 2-Deoxy-D-ribose 1-phosphate + Hypoxanthine | cytosol | 2.4.2.1, 2.4.2.4 | HMPREF9577_RS05925 or WP_002514723.1 | -
Purine-Nucleoside Phosphorylase (Deoxyadenosine) | 2-deoxyadenosine + phosphate <-> 2-Deoxy-D-ribose 1-phosphate + Adenine | cytosol | 2.4.2.1 | HMPREF9577_RS05925 or WP_002514723.1 | -
Purine-Nucleoside Phosphorylase (Deoxyguanosine) | Deoxyguanosine + phosphate <-> 2-Deoxy-D-ribose 1-phosphate + Guanine | cytosol | 2.4.2.1, 2.4.2.4 | HMPREF9577_RS05925 or WP_002514723.1 | -
Guanine Deaminase | Guanine + H2O + H+ -> Ammonium + Xanthine | cytosol | 3.5.4.3 | WP_032499890.1 or HMPREF9577_RS05605 | -
Xanthine phosphoribosyltransferase, reversible | Diphosphate + Xanthosine 5-phosphate <-> 5-Phospho-alpha-D-ribose 1-diphosphate + Xanthine | cytosol | 2.4.2.22, 2.4.2.8 | HMPREF9577_RS08040 or HMPREF9577_RS00740 | -
Purine-Nucleoside Phosphorylase (Guanosine) | Guanosine + phosphate <-> Guanine + alpha-D-Ribose 1-phosphate | cytosol | 2.4.2.1, 2.4.2.15 | HMPREF9577_RS05925 or WP_002514723.1 | -
Purine nucleoside:orthophosphate ribosyltransferase | Nebularine + phosphate <-> Purine + alpha-D-Ribose 1-phosphate | cytosol | - | WP_002514723.1 | -
adenosine hydrolase | Adenosine + H2O -> Adenine + D-ribose | cytosol | 3.2.2.8 | HMPREF9577_RS0111240 | -
5-Nucleotidase (IMP) | H2O + IMP -> Inosine + phosphate | cytosol | 3.1.3.5, 3.1.3.99 | HMPREF9577_RS04120 or HMPREF9577_RS04115 | -